Reactions with no subsystem in Escherichia coli str. K-12 substr. MG1655 (part 20 of 33)
Subsystem of iML1515_TGECKO (SchubertP/DeleteriousGenes), a genome-scale metabolic model of Escherichia coli str. K-12 substr. MG1655. It holds 7020 reactions and 1496 genes.

3748. transformed Gibbs energy of reaction for ACOAD5f
   ∆rG' for R_ACOAD5f + ∆rG' reverse coupling for R_ACOAD5f <-> ∆rG' forward coupling for R_ACOAD5f  (cytosol)

3749. forward use variable for ACOAD5f
   1000 flux forward coupling for R_ACOAD5f -> 1000 ∆rG' forward coupling for R_ACOAD5f + simultaneous use for R_ACOAD5f  (cytosol)

3750. forward use variable for PLIPA1A140pp
   1000 flux forward coupling for R_PLIPA1A140pp -> 1000 ∆rG' forward coupling for R_PLIPA1A140pp  (cytosol)

3751. transformed Gibbs energy of reaction for PLIPA1A140pp
   ∆rG' for R_PLIPA1A140pp <-> ∆rG' forward coupling for R_PLIPA1A140pp  (cytosol)

3752. forward use variable for PLIPA1A141pp
   1000 flux forward coupling for R_PLIPA1A141pp -> 1000 ∆rG' forward coupling for R_PLIPA1A141pp  (cytosol)

3753. transformed Gibbs energy of reaction for PLIPA1A141pp
   ∆rG' for R_PLIPA1A141pp <-> ∆rG' forward coupling for R_PLIPA1A141pp  (cytosol)

3754. forward use variable for PLIPA1A160pp
   1000 flux forward coupling for R_PLIPA1A160pp -> 1000 ∆rG' forward coupling for R_PLIPA1A160pp  (cytosol)

3755. transformed Gibbs energy of reaction for PLIPA1A160pp
   ∆rG' for R_PLIPA1A160pp <-> ∆rG' forward coupling for R_PLIPA1A160pp  (cytosol)

3756. forward use variable for PLIPA1A161pp
   1000 flux forward coupling for R_PLIPA1A161pp -> 1000 ∆rG' forward coupling for R_PLIPA1A161pp  (cytosol)

3757. transformed Gibbs energy of reaction for PLIPA1A161pp
   ∆rG' for R_PLIPA1A161pp <-> ∆rG' forward coupling for R_PLIPA1A161pp  (cytosol)

3758. forward use variable for PLIPA1A180pp
   1000 flux forward coupling for R_PLIPA1A180pp -> 1000 ∆rG' forward coupling for R_PLIPA1A180pp  (cytosol)

3759. transformed Gibbs energy of reaction for PLIPA1A180pp
   ∆rG' for R_PLIPA1A180pp <-> ∆rG' forward coupling for R_PLIPA1A180pp  (cytosol)

3760. forward use variable for LPLIPAL2A120
   1000 flux forward coupling for R_LPLIPAL2A120 -> 1000 ∆rG' forward coupling for R_LPLIPAL2A120  (cytosol)

3761. transformed Gibbs energy of reaction for LPLIPAL2A120
   ∆rG' for R_LPLIPAL2A120 <-> ∆rG' forward coupling for R_LPLIPAL2A120  (cytosol)

3762. reverse use variable for ACOAD3f
   1000 flux reverse coupling for R_ACOAD3f -> 1000 ∆rG' reverse coupling for R_ACOAD3f + simultaneous use for R_ACOAD3f  (cytosol)

3763. transformed Gibbs energy of reaction for ACOAD3f
   ∆rG' for R_ACOAD3f + ∆rG' reverse coupling for R_ACOAD3f <-> ∆rG' forward coupling for R_ACOAD3f  (cytosol)

3764. forward use variable for ACOAD3f
   1000 flux forward coupling for R_ACOAD3f -> 1000 ∆rG' forward coupling for R_ACOAD3f + simultaneous use for R_ACOAD3f  (cytosol)

3765. reverse use variable for ACOAD2f
   1000 flux reverse coupling for R_ACOAD2f -> 1000 ∆rG' reverse coupling for R_ACOAD2f + simultaneous use for R_ACOAD2f  (cytosol)

3766. transformed Gibbs energy of reaction for ACOAD2f
   ∆rG' for R_ACOAD2f + ∆rG' reverse coupling for R_ACOAD2f <-> ∆rG' forward coupling for R_ACOAD2f  (cytosol)

3767. forward use variable for ACOAD2f
   1000 flux forward coupling for R_ACOAD2f -> 1000 ∆rG' forward coupling for R_ACOAD2f + simultaneous use for R_ACOAD2f  (cytosol)

3768. reverse use variable for ACOAD4f
   1000 flux reverse coupling for R_ACOAD4f -> 1000 ∆rG' reverse coupling for R_ACOAD4f + simultaneous use for R_ACOAD4f  (cytosol)

3769. transformed Gibbs energy of reaction for ACOAD4f
   ∆rG' for R_ACOAD4f + ∆rG' reverse coupling for R_ACOAD4f <-> ∆rG' forward coupling for R_ACOAD4f  (cytosol)

3770. forward use variable for ACOAD4f
   1000 flux forward coupling for R_ACOAD4f -> 1000 ∆rG' forward coupling for R_ACOAD4f + simultaneous use for R_ACOAD4f  (cytosol)

3771. reverse use variable for ACOAD6f
   1000 flux reverse coupling for R_ACOAD6f -> 1000 ∆rG' reverse coupling for R_ACOAD6f + simultaneous use for R_ACOAD6f  (cytosol)

3772. transformed Gibbs energy of reaction for ACOAD6f
   ∆rG' for R_ACOAD6f + ∆rG' reverse coupling for R_ACOAD6f <-> ∆rG' forward coupling for R_ACOAD6f  (cytosol)

3773. forward use variable for ACOAD6f
   1000 flux forward coupling for R_ACOAD6f -> 1000 ∆rG' forward coupling for R_ACOAD6f + simultaneous use for R_ACOAD6f  (cytosol)

3774. forward use variable for NADH16pp
   1000 flux forward coupling for R_NADH16pp -> 1000 ∆rG' forward coupling for R_NADH16pp  (cytosol)

3775. transformed Gibbs energy of reaction for NADH16pp
   ∆rG' for R_NADH16pp <-> ∆rG' forward coupling for R_NADH16pp  (cytosol)

3776. forward use variable for NADH18pp
   1000 flux forward coupling for R_NADH18pp -> 1000 ∆rG' forward coupling for R_NADH18pp  (cytosol)

3777. transformed Gibbs energy of reaction for NADH18pp
   ∆rG' for R_NADH18pp <-> ∆rG' forward coupling for R_NADH18pp  (cytosol)

3778. forward use variable for GLYBt2pp
   1000 flux forward coupling for R_GLYBt2pp -> 1000 ∆rG' forward coupling for R_GLYBt2pp  (cytosol)

3779. transformed Gibbs energy of reaction for GLYBt2pp
   ∆rG' for R_GLYBt2pp <-> ∆rG' forward coupling for R_GLYBt2pp  (cytosol)

3780. reverse use variable for 5DGLCNt2rpp
   1000 flux reverse coupling for R_5DGLCNt2rpp -> 1000 ∆rG' reverse coupling for R_5DGLCNt2rpp + simultaneous use for R_5DGLCNt2rpp  (cytosol)

3781. transformed Gibbs energy of reaction for 5DGLCNt2rpp
   ∆rG' for R_5DGLCNt2rpp + ∆rG' reverse coupling for R_5DGLCNt2rpp <-> ∆rG' forward coupling for R_5DGLCNt2rpp  (cytosol)

3782. forward use variable for 5DGLCNt2rpp
   1000 flux forward coupling for R_5DGLCNt2rpp -> 1000 ∆rG' forward coupling for R_5DGLCNt2rpp + simultaneous use for R_5DGLCNt2rpp  (cytosol)

3783. forward use variable for GALCTNt2pp
   1000 flux forward coupling for R_GALCTNt2pp -> 1000 ∆rG' forward coupling for R_GALCTNt2pp  (cytosol)

3784. transformed Gibbs energy of reaction for GALCTNt2pp
   ∆rG' for R_GALCTNt2pp <-> ∆rG' forward coupling for R_GALCTNt2pp  (cytosol)

3785. reverse use variable for GALCTNLtex
   1000 flux reverse coupling for R_GALCTNLtex -> 1000 ∆rG' reverse coupling for R_GALCTNLtex + simultaneous use for R_GALCTNLtex  (cytosol)

3786. transformed Gibbs energy of reaction for GALCTNLtex
   ∆rG' for R_GALCTNLtex + ∆rG' reverse coupling for R_GALCTNLtex <-> ∆rG' forward coupling for R_GALCTNLtex  (cytosol)

3787. forward use variable for GALCTNLtex
   1000 flux forward coupling for R_GALCTNLtex -> 1000 ∆rG' forward coupling for R_GALCTNLtex + simultaneous use for R_GALCTNLtex  (cytosol)

3788. forward use variable for DSERt2pp
   1000 flux forward coupling for R_DSERt2pp -> 1000 ∆rG' forward coupling for R_DSERt2pp  (cytosol)

3789. transformed Gibbs energy of reaction for DSERt2pp
   ∆rG' for R_DSERt2pp <-> ∆rG' forward coupling for R_DSERt2pp  (cytosol)

3790. forward use variable for LYSt3pp
   1000 flux forward coupling for R_LYSt3pp -> 1000 ∆rG' forward coupling for R_LYSt3pp  (cytosol)

3791. transformed Gibbs energy of reaction for LYSt3pp
   ∆rG' for R_LYSt3pp <-> ∆rG' forward coupling for R_LYSt3pp  (cytosol)

3792. forward use variable for KDUI
   1000 flux forward coupling for R_KDUI -> 1000 ∆rG' forward coupling for R_KDUI  (cytosol)

3793. forward use variable for OBTFL
   1000 flux forward coupling for R_OBTFL -> 1000 ∆rG' forward coupling for R_OBTFL  (cytosol)

3794. transformed Gibbs energy of reaction for OBTFL
   ∆rG' for R_OBTFL <-> ∆rG' forward coupling for R_OBTFL  (cytosol)

3795. forward use variable for NADH17pp
   1000 flux forward coupling for R_NADH17pp -> 1000 ∆rG' forward coupling for R_NADH17pp  (cytosol)

3796. transformed Gibbs energy of reaction for NADH17pp
   ∆rG' for R_NADH17pp <-> ∆rG' forward coupling for R_NADH17pp  (cytosol)

3797. forward use variable for BGLA1
   1000 flux forward coupling for R_BGLA1 -> 1000 ∆rG' forward coupling for R_BGLA1  (cytosol)

3798. transformed Gibbs energy of reaction for BGLA1
   ∆rG' for R_BGLA1 <-> ∆rG' forward coupling for R_BGLA1  (cytosol)

3799. forward use variable for THRt2pp
   1000 flux forward coupling for R_THRt2pp -> 1000 ∆rG' forward coupling for R_THRt2pp  (cytosol)

3800. transformed Gibbs energy of reaction for THRt2pp
   ∆rG' for R_THRt2pp <-> ∆rG' forward coupling for R_THRt2pp  (cytosol)

3801. forward use variable for ARGt3pp
   1000 flux forward coupling for R_ARGt3pp -> 1000 ∆rG' forward coupling for R_ARGt3pp  (cytosol)

3802. transformed Gibbs energy of reaction for ARGt3pp
   ∆rG' for R_ARGt3pp <-> ∆rG' forward coupling for R_ARGt3pp  (cytosol)

3803. reverse use variable for MALDtex
   1000 flux reverse coupling for R_MALDtex -> 1000 ∆rG' reverse coupling for R_MALDtex + simultaneous use for R_MALDtex  (cytosol)

3804. transformed Gibbs energy of reaction for MALDtex
   ∆rG' for R_MALDtex + ∆rG' reverse coupling for R_MALDtex <-> ∆rG' forward coupling for R_MALDtex  (cytosol)

3805. forward use variable for MALDtex
   1000 flux forward coupling for R_MALDtex -> 1000 ∆rG' forward coupling for R_MALDtex + simultaneous use for R_MALDtex  (cytosol)

3806. reverse use variable for OROTtex
   1000 flux reverse coupling for R_OROTtex -> 1000 ∆rG' reverse coupling for R_OROTtex + simultaneous use for R_OROTtex  (cytosol)

3807. transformed Gibbs energy of reaction for OROTtex
   ∆rG' for R_OROTtex + ∆rG' reverse coupling for R_OROTtex <-> ∆rG' forward coupling for R_OROTtex  (cytosol)

3808. forward use variable for OROTtex
   1000 flux forward coupling for R_OROTtex -> 1000 ∆rG' forward coupling for R_OROTtex + simultaneous use for R_OROTtex  (cytosol)

3809. forward use variable for GDPMNP
   1000 flux forward coupling for R_GDPMNP -> 1000 ∆rG' forward coupling for R_GDPMNP  (cytosol)

3810. transformed Gibbs energy of reaction for GDPMNP
   ∆rG' for R_GDPMNP <-> ∆rG' forward coupling for R_GDPMNP  (cytosol)

3811. forward use variable for OPHHX3
   1000 flux forward coupling for R_OPHHX3 -> 1000 ∆rG' forward coupling for R_OPHHX3  (cytosol)

3812. transformed Gibbs energy of reaction for OPHHX3
   ∆rG' for R_OPHHX3 <-> ∆rG' forward coupling for R_OPHHX3  (cytosol)

3813. forward use variable for AMMQLT8
   1000 flux forward coupling for R_AMMQLT8 -> 1000 ∆rG' forward coupling for R_AMMQLT8  (cytosol)

3814. transformed Gibbs energy of reaction for AMMQLT8
   ∆rG' for R_AMMQLT8 <-> ∆rG' forward coupling for R_AMMQLT8  (cytosol)

3815. forward use variable for OROTt2_2pp
   1000 flux forward coupling for R_OROTt2_2pp -> 1000 ∆rG' forward coupling for R_OROTt2_2pp  (cytosol)

3816. transformed Gibbs energy of reaction for OROTt2_2pp
   ∆rG' for R_OROTt2_2pp <-> ∆rG' forward coupling for R_OROTt2_2pp  (cytosol)

3817. forward use variable for MALDt2_2pp
   1000 flux forward coupling for R_MALDt2_2pp -> 1000 ∆rG' forward coupling for R_MALDt2_2pp  (cytosol)

3818. transformed Gibbs energy of reaction for MALDt2_2pp
   ∆rG' for R_MALDt2_2pp <-> ∆rG' forward coupling for R_MALDt2_2pp  (cytosol)

3819. forward use variable for CRNDCAL2
   1000 flux forward coupling for R_CRNDCAL2 -> 1000 ∆rG' forward coupling for R_CRNDCAL2  (cytosol)

3820. transformed Gibbs energy of reaction for CRNDCAL2
   ∆rG' for R_CRNDCAL2 <-> ∆rG' forward coupling for R_CRNDCAL2  (cytosol)

3821. reverse use variable for 5DGLCNtex
   1000 flux reverse coupling for R_5DGLCNtex -> 1000 ∆rG' reverse coupling for R_5DGLCNtex + simultaneous use for R_5DGLCNtex  (cytosol)

3822. transformed Gibbs energy of reaction for 5DGLCNtex
   ∆rG' for R_5DGLCNtex + ∆rG' reverse coupling for R_5DGLCNtex <-> ∆rG' forward coupling for R_5DGLCNtex  (cytosol)

3823. forward use variable for 5DGLCNtex
   1000 flux forward coupling for R_5DGLCNtex -> 1000 ∆rG' forward coupling for R_5DGLCNtex + simultaneous use for R_5DGLCNtex  (cytosol)

3824. forward use variable for DTARTD
   1000 flux forward coupling for R_DTARTD -> 1000 ∆rG' forward coupling for R_DTARTD  (cytosol)

3825. transformed Gibbs energy of reaction for DTARTD
   ∆rG' for R_DTARTD <-> ∆rG' forward coupling for R_DTARTD  (cytosol)

3826. forward use variable for CRNCAL2
   1000 flux forward coupling for R_CRNCAL2 -> 1000 ∆rG' forward coupling for R_CRNCAL2  (cytosol)

3827. transformed Gibbs energy of reaction for CRNCAL2
   ∆rG' for R_CRNCAL2 <-> ∆rG' forward coupling for R_CRNCAL2  (cytosol)

3828. forward use variable for CHLt2pp
   1000 flux forward coupling for R_CHLt2pp -> 1000 ∆rG' forward coupling for R_CHLt2pp  (cytosol)

3829. transformed Gibbs energy of reaction for CHLt2pp
   ∆rG' for R_CHLt2pp <-> ∆rG' forward coupling for R_CHLt2pp  (cytosol)

3830. forward use variable for PLIPA2E161pp
   1000 flux forward coupling for R_PLIPA2E161pp -> 1000 ∆rG' forward coupling for R_PLIPA2E161pp  (cytosol)

3831. transformed Gibbs energy of reaction for PLIPA2E161pp
   ∆rG' for R_PLIPA2E161pp <-> ∆rG' forward coupling for R_PLIPA2E161pp  (cytosol)

3832. reverse use variable for FRULYSE
   1000 flux reverse coupling for R_FRULYSE -> 1000 ∆rG' reverse coupling for R_FRULYSE + simultaneous use for R_FRULYSE  (cytosol)

3833. transformed Gibbs energy of reaction for FRULYSE
   ∆rG' for R_FRULYSE + ∆rG' reverse coupling for R_FRULYSE <-> ∆rG' forward coupling for R_FRULYSE  (cytosol)

3834. forward use variable for FRULYSE
   1000 flux forward coupling for R_FRULYSE -> 1000 ∆rG' forward coupling for R_FRULYSE + simultaneous use for R_FRULYSE  (cytosol)

3835. forward use variable for FRULYSt2pp
   1000 flux forward coupling for R_FRULYSt2pp -> 1000 ∆rG' forward coupling for R_FRULYSt2pp  (cytosol)

3836. transformed Gibbs energy of reaction for FRULYSt2pp
   ∆rG' for R_FRULYSt2pp <-> ∆rG' forward coupling for R_FRULYSt2pp  (cytosol)

3837. forward use variable for PLIPA2G120pp
   1000 flux forward coupling for R_PLIPA2G120pp -> 1000 ∆rG' forward coupling for R_PLIPA2G120pp  (cytosol)

3838. transformed Gibbs energy of reaction for PLIPA2G120pp
   ∆rG' for R_PLIPA2G120pp <-> ∆rG' forward coupling for R_PLIPA2G120pp  (cytosol)

3839. forward use variable for PLIPA2G180pp
   1000 flux forward coupling for R_PLIPA2G180pp -> 1000 ∆rG' forward coupling for R_PLIPA2G180pp  (cytosol)

3840. transformed Gibbs energy of reaction for PLIPA2G180pp
   ∆rG' for R_PLIPA2G180pp <-> ∆rG' forward coupling for R_PLIPA2G180pp  (cytosol)

3841. forward use variable for LPLIPAL1A161pp
   1000 flux forward coupling for R_LPLIPAL1A161pp -> 1000 ∆rG' forward coupling for R_LPLIPAL1A161pp  (cytosol)

3842. transformed Gibbs energy of reaction for LPLIPAL1A161pp
   ∆rG' for R_LPLIPAL1A161pp <-> ∆rG' forward coupling for R_LPLIPAL1A161pp  (cytosol)

3843. forward use variable for LPLIPAL1A160pp
   1000 flux forward coupling for R_LPLIPAL1A160pp -> 1000 ∆rG' forward coupling for R_LPLIPAL1A160pp  (cytosol)

3844. transformed Gibbs energy of reaction for LPLIPAL1A160pp
   ∆rG' for R_LPLIPAL1A160pp <-> ∆rG' forward coupling for R_LPLIPAL1A160pp  (cytosol)

3845. forward use variable for PSCLYSt2pp
   1000 flux forward coupling for R_PSCLYSt2pp -> 1000 ∆rG' forward coupling for R_PSCLYSt2pp  (cytosol)

3846. transformed Gibbs energy of reaction for PSCLYSt2pp
   ∆rG' for R_PSCLYSt2pp <-> ∆rG' forward coupling for R_PSCLYSt2pp  (cytosol)

3847. forward use variable for LYSt2pp
   1000 flux forward coupling for R_LYSt2pp -> 1000 ∆rG' forward coupling for R_LYSt2pp  (cytosol)

3848. transformed Gibbs energy of reaction for LYSt2pp
   ∆rG' for R_LYSt2pp <-> ∆rG' forward coupling for R_LYSt2pp  (cytosol)

3849. forward use variable for OXCDC
   1000 flux forward coupling for R_OXCDC -> 1000 ∆rG' forward coupling for R_OXCDC  (cytosol)

3850. transformed Gibbs energy of reaction for OXCDC
   ∆rG' for R_OXCDC <-> ∆rG' forward coupling for R_OXCDC  (cytosol)

3851. forward use variable for LPLIPAL2A140
   1000 flux forward coupling for R_LPLIPAL2A140 -> 1000 ∆rG' forward coupling for R_LPLIPAL2A140  (cytosol)

3852. transformed Gibbs energy of reaction for LPLIPAL2A140
   ∆rG' for R_LPLIPAL2A140 <-> ∆rG' forward coupling for R_LPLIPAL2A140  (cytosol)

3853. forward use variable for LPLIPAL2A160
   1000 flux forward coupling for R_LPLIPAL2A160 -> 1000 ∆rG' forward coupling for R_LPLIPAL2A160  (cytosol)

3854. transformed Gibbs energy of reaction for LPLIPAL2A160
   ∆rG' for R_LPLIPAL2A160 <-> ∆rG' forward coupling for R_LPLIPAL2A160  (cytosol)

3855. forward use variable for LPLIPAL2A161
   1000 flux forward coupling for R_LPLIPAL2A161 -> 1000 ∆rG' forward coupling for R_LPLIPAL2A161  (cytosol)

3856. transformed Gibbs energy of reaction for LPLIPAL2A161
   ∆rG' for R_LPLIPAL2A161 <-> ∆rG' forward coupling for R_LPLIPAL2A161  (cytosol)

3857. forward use variable for LPLIPAL2A180
   1000 flux forward coupling for R_LPLIPAL2A180 -> 1000 ∆rG' forward coupling for R_LPLIPAL2A180  (cytosol)

3858. transformed Gibbs energy of reaction for LPLIPAL2A180
   ∆rG' for R_LPLIPAL2A180 <-> ∆rG' forward coupling for R_LPLIPAL2A180  (cytosol)

3859. forward use variable for GLYt2pp
   1000 flux forward coupling for R_GLYt2pp -> 1000 ∆rG' forward coupling for R_GLYt2pp  (cytosol)

3860. transformed Gibbs energy of reaction for GLYt2pp
   ∆rG' for R_GLYt2pp <-> ∆rG' forward coupling for R_GLYt2pp  (cytosol)

3861. forward use variable for ALAt2pp
   1000 flux forward coupling for R_ALAt2pp -> 1000 ∆rG' forward coupling for R_ALAt2pp  (cytosol)

3862. transformed Gibbs energy of reaction for ALAt2pp
   ∆rG' for R_ALAt2pp <-> ∆rG' forward coupling for R_ALAt2pp  (cytosol)

3863. forward use variable for BALAt2pp
   1000 flux forward coupling for R_BALAt2pp -> 1000 ∆rG' forward coupling for R_BALAt2pp  (cytosol)

3864. transformed Gibbs energy of reaction for BALAt2pp
   ∆rG' for R_BALAt2pp <-> ∆rG' forward coupling for R_BALAt2pp  (cytosol)

3865. forward use variable for DALAt2pp
   1000 flux forward coupling for R_DALAt2pp -> 1000 ∆rG' forward coupling for R_DALAt2pp  (cytosol)

3866. transformed Gibbs energy of reaction for DALAt2pp
   ∆rG' for R_DALAt2pp <-> ∆rG' forward coupling for R_DALAt2pp  (cytosol)

3867. forward use variable for FE2tpp
   1000 flux forward coupling for R_FE2tpp -> 1000 ∆rG' forward coupling for R_FE2tpp  (cytosol)

3868. transformed Gibbs energy of reaction for FE2tpp
   ∆rG' for R_FE2tpp <-> ∆rG' forward coupling for R_FE2tpp  (cytosol)

3869. forward use variable for LPLIPAL2A181
   1000 flux forward coupling for R_LPLIPAL2A181 -> 1000 ∆rG' forward coupling for R_LPLIPAL2A181  (cytosol)

3870. transformed Gibbs energy of reaction for LPLIPAL2A181
   ∆rG' for R_LPLIPAL2A181 <-> ∆rG' forward coupling for R_LPLIPAL2A181  (cytosol)

3871. forward use variable for UM3PL
   1000 flux forward coupling for R_UM3PL -> 1000 ∆rG' forward coupling for R_UM3PL  (cytosol)

3872. transformed Gibbs energy of reaction for UM3PL
   ∆rG' for R_UM3PL <-> ∆rG' forward coupling for R_UM3PL  (cytosol)

3873. reverse use variable for 5MTRtex
   1000 flux reverse coupling for R_5MTRtex -> 1000 ∆rG' reverse coupling for R_5MTRtex + simultaneous use for R_5MTRtex  (cytosol)

3874. transformed Gibbs energy of reaction for 5MTRtex
   ∆rG' for R_5MTRtex + ∆rG' reverse coupling for R_5MTRtex <-> ∆rG' forward coupling for R_5MTRtex  (cytosol)

3875. forward use variable for 5MTRtex
   1000 flux forward coupling for R_5MTRtex -> 1000 ∆rG' forward coupling for R_5MTRtex + simultaneous use for R_5MTRtex  (cytosol)

3876. reverse use variable for PPAtex
   1000 flux reverse coupling for R_PPAtex -> 1000 ∆rG' reverse coupling for R_PPAtex + simultaneous use for R_PPAtex  (cytosol)

3877. transformed Gibbs energy of reaction for PPAtex
   ∆rG' for R_PPAtex + ∆rG' reverse coupling for R_PPAtex <-> ∆rG' forward coupling for R_PPAtex  (cytosol)

3878. forward use variable for PPAtex
   1000 flux forward coupling for R_PPAtex -> 1000 ∆rG' forward coupling for R_PPAtex + simultaneous use for R_PPAtex  (cytosol)

3879. forward use variable for GALCTNLt2pp
   1000 flux forward coupling for R_GALCTNLt2pp -> 1000 ∆rG' forward coupling for R_GALCTNLt2pp  (cytosol)

3880. transformed Gibbs energy of reaction for GALCTNLt2pp
   ∆rG' for R_GALCTNLt2pp <-> ∆rG' forward coupling for R_GALCTNLt2pp  (cytosol)

3881. forward use variable for GALCTLO
   1000 flux forward coupling for R_GALCTLO -> 1000 ∆rG' forward coupling for R_GALCTLO  (cytosol)

3882. transformed Gibbs energy of reaction for GALCTLO
   ∆rG' for R_GALCTLO <-> ∆rG' forward coupling for R_GALCTLO  (cytosol)

3883. forward use variable for THYMt3pp
   1000 flux forward coupling for R_THYMt3pp -> 1000 ∆rG' forward coupling for R_THYMt3pp  (cytosol)

3884. transformed Gibbs energy of reaction for THYMt3pp
   ∆rG' for R_THYMt3pp <-> ∆rG' forward coupling for R_THYMt3pp  (cytosol)

3885. reverse use variable for HACD8
   1000 flux reverse coupling for R_HACD8 -> 1000 ∆rG' reverse coupling for R_HACD8 + simultaneous use for R_HACD8  (cytosol)

3886. transformed Gibbs energy of reaction for HACD8
   ∆rG' for R_HACD8 + ∆rG' reverse coupling for R_HACD8 <-> ∆rG' forward coupling for R_HACD8  (cytosol)

3887. forward use variable for HACD8
   1000 flux forward coupling for R_HACD8 -> 1000 ∆rG' forward coupling for R_HACD8 + simultaneous use for R_HACD8  (cytosol)

3888. reverse use variable for CTECOAI8
   1000 flux reverse coupling for R_CTECOAI8 -> 1000 ∆rG' reverse coupling for R_CTECOAI8 + simultaneous use for R_CTECOAI8  (cytosol)

3889. transformed Gibbs energy of reaction for CTECOAI8
   ∆rG' for R_CTECOAI8 + ∆rG' reverse coupling for R_CTECOAI8 <-> ∆rG' forward coupling for R_CTECOAI8  (cytosol)

3890. forward use variable for CTECOAI8
   1000 flux forward coupling for R_CTECOAI8 -> 1000 ∆rG' forward coupling for R_CTECOAI8 + simultaneous use for R_CTECOAI8  (cytosol)

3891. reverse use variable for CTECOAI6
   1000 flux reverse coupling for R_CTECOAI6 -> 1000 ∆rG' reverse coupling for R_CTECOAI6 + simultaneous use for R_CTECOAI6  (cytosol)

3892. transformed Gibbs energy of reaction for CTECOAI6
   ∆rG' for R_CTECOAI6 + ∆rG' reverse coupling for R_CTECOAI6 <-> ∆rG' forward coupling for R_CTECOAI6  (cytosol)

3893. forward use variable for CTECOAI6
   1000 flux forward coupling for R_CTECOAI6 -> 1000 ∆rG' forward coupling for R_CTECOAI6 + simultaneous use for R_CTECOAI6  (cytosol)

3894. forward use variable for MTHTHFSs
   1000 flux forward coupling for R_MTHTHFSs -> 1000 ∆rG' forward coupling for R_MTHTHFSs  (cytosol)

3895. transformed Gibbs energy of reaction for MTHTHFSs
   ∆rG' for R_MTHTHFSs <-> ∆rG' forward coupling for R_MTHTHFSs  (cytosol)

3896. forward use variable for MALCOAMT
   1000 flux forward coupling for R_MALCOAMT -> 1000 ∆rG' forward coupling for R_MALCOAMT  (cytosol)

3897. transformed Gibbs energy of reaction for MALCOAMT
   ∆rG' for R_MALCOAMT <-> ∆rG' forward coupling for R_MALCOAMT  (cytosol)

3898. reverse use variable for PSCLYStex
   1000 flux reverse coupling for R_PSCLYStex -> 1000 ∆rG' reverse coupling for R_PSCLYStex + simultaneous use for R_PSCLYStex  (cytosol)

3899. transformed Gibbs energy of reaction for PSCLYStex
   ∆rG' for R_PSCLYStex + ∆rG' reverse coupling for R_PSCLYStex <-> ∆rG' forward coupling for R_PSCLYStex  (cytosol)

3900. forward use variable for PSCLYStex
   1000 flux forward coupling for R_PSCLYStex -> 1000 ∆rG' forward coupling for R_PSCLYStex + simultaneous use for R_PSCLYStex  (cytosol)

3901. reverse use variable for THYMtex
   1000 flux reverse coupling for R_THYMtex -> 1000 ∆rG' reverse coupling for R_THYMtex + simultaneous use for R_THYMtex  (cytosol)

3902. transformed Gibbs energy of reaction for THYMtex
   ∆rG' for R_THYMtex + ∆rG' reverse coupling for R_THYMtex <-> ∆rG' forward coupling for R_THYMtex  (cytosol)

3903. forward use variable for THYMtex
   1000 flux forward coupling for R_THYMtex -> 1000 ∆rG' forward coupling for R_THYMtex + simultaneous use for R_THYMtex  (cytosol)

3904. forward use variable for FE2t3pp
   1000 flux forward coupling for R_FE2t3pp -> 1000 ∆rG' forward coupling for R_FE2t3pp  (cytosol)

3905. transformed Gibbs energy of reaction for FE2t3pp
   ∆rG' for R_FE2t3pp <-> ∆rG' forward coupling for R_FE2t3pp  (cytosol)

3906. forward use variable for ETHAt2pp
   1000 flux forward coupling for R_ETHAt2pp -> 1000 ∆rG' forward coupling for R_ETHAt2pp  (cytosol)

3907. transformed Gibbs energy of reaction for ETHAt2pp
   ∆rG' for R_ETHAt2pp <-> ∆rG' forward coupling for R_ETHAt2pp  (cytosol)

3908. forward use variable for FE3abcpp
   1000 flux forward coupling for R_FE3abcpp -> 1000 ∆rG' forward coupling for R_FE3abcpp  (cytosol)

3909. transformed Gibbs energy of reaction for FE3abcpp
   ∆rG' for R_FE3abcpp <-> ∆rG' forward coupling for R_FE3abcpp  (cytosol)

3910. forward use variable for THRA
   1000 flux forward coupling for R_THRA -> 1000 ∆rG' forward coupling for R_THRA  (cytosol)

3911. transformed Gibbs energy of reaction for THRA
   ∆rG' for R_THRA <-> ∆rG' forward coupling for R_THRA  (cytosol)

3912. forward use variable for LIPAabctex
   1000 flux forward coupling for R_LIPAabctex -> 1000 ∆rG' forward coupling for R_LIPAabctex  (cytosol)

3913. transformed Gibbs energy of reaction for LIPAabctex
   ∆rG' for R_LIPAabctex <-> ∆rG' forward coupling for R_LIPAabctex  (cytosol)

3914. forward use variable for XYLK2
   1000 flux forward coupling for R_XYLK2 -> 1000 ∆rG' forward coupling for R_XYLK2  (cytosol)

3915. transformed Gibbs energy of reaction for XYLK2
   ∆rG' for R_XYLK2 <-> ∆rG' forward coupling for R_XYLK2  (cytosol)

3916. reverse use variable for LALADGLUtex
   1000 flux reverse coupling for R_LALADGLUtex -> 1000 ∆rG' reverse coupling for R_LALADGLUtex + simultaneous use for R_LALADGLUtex  (cytosol)

3917. transformed Gibbs energy of reaction for LALADGLUtex
   ∆rG' for R_LALADGLUtex + ∆rG' reverse coupling for R_LALADGLUtex <-> ∆rG' forward coupling for R_LALADGLUtex  (cytosol)

3918. forward use variable for LALADGLUtex
   1000 flux forward coupling for R_LALADGLUtex -> 1000 ∆rG' forward coupling for R_LALADGLUtex + simultaneous use for R_LALADGLUtex  (cytosol)

3919. reverse use variable for ACACT8r
   1000 flux reverse coupling for R_ACACT8r -> 1000 ∆rG' reverse coupling for R_ACACT8r + simultaneous use for R_ACACT8r  (cytosol)

3920. transformed Gibbs energy of reaction for ACACT8r
   ∆rG' for R_ACACT8r + ∆rG' reverse coupling for R_ACACT8r <-> ∆rG' forward coupling for R_ACACT8r  (cytosol)

3921. forward use variable for ACACT8r
   1000 flux forward coupling for R_ACACT8r -> 1000 ∆rG' forward coupling for R_ACACT8r + simultaneous use for R_ACACT8r  (cytosol)

3922. forward use variable for LALALGLUtpp
   1000 flux forward coupling for R_LALALGLUtpp -> 1000 ∆rG' forward coupling for R_LALALGLUtpp  (cytosol)

3923. transformed Gibbs energy of reaction for LALALGLUtpp
   ∆rG' for R_LALALGLUtpp <-> ∆rG' forward coupling for R_LALALGLUtpp  (cytosol)

3924. reverse use variable for CTECOAI7
   1000 flux reverse coupling for R_CTECOAI7 -> 1000 ∆rG' reverse coupling for R_CTECOAI7 + simultaneous use for R_CTECOAI7  (cytosol)

3925. transformed Gibbs energy of reaction for CTECOAI7
   ∆rG' for R_CTECOAI7 + ∆rG' reverse coupling for R_CTECOAI7 <-> ∆rG' forward coupling for R_CTECOAI7  (cytosol)

3926. forward use variable for CTECOAI7
   1000 flux forward coupling for R_CTECOAI7 -> 1000 ∆rG' forward coupling for R_CTECOAI7 + simultaneous use for R_CTECOAI7  (cytosol)

3927. forward use variable for CLIPAabctex
   1000 flux forward coupling for R_CLIPAabctex -> 1000 ∆rG' forward coupling for R_CLIPAabctex  (cytosol)

3928. transformed Gibbs energy of reaction for CLIPAabctex
   ∆rG' for R_CLIPAabctex <-> ∆rG' forward coupling for R_CLIPAabctex  (cytosol)

3929. forward use variable for 3AMACHYD
   1000 flux forward coupling for R_3AMACHYD -> 1000 ∆rG' forward coupling for R_3AMACHYD  (cytosol)

3930. transformed Gibbs energy of reaction for 3AMACHYD
   ∆rG' for R_3AMACHYD <-> ∆rG' forward coupling for R_3AMACHYD  (cytosol)

3931. forward use variable for K2L4Aabctex
   1000 flux forward coupling for R_K2L4Aabctex -> 1000 ∆rG' forward coupling for R_K2L4Aabctex  (cytosol)

3932. transformed Gibbs energy of reaction for K2L4Aabctex
   ∆rG' for R_K2L4Aabctex <-> ∆rG' forward coupling for R_K2L4Aabctex  (cytosol)

3933. forward use variable for FDH4pp
   1000 flux forward coupling for R_FDH4pp -> 1000 ∆rG' forward coupling for R_FDH4pp  (cytosol)

3934. transformed Gibbs energy of reaction for FDH4pp
   ∆rG' for R_FDH4pp <-> ∆rG' forward coupling for R_FDH4pp  (cytosol)

3935. forward use variable for FDH5pp
   1000 flux forward coupling for R_FDH5pp -> 1000 ∆rG' forward coupling for R_FDH5pp  (cytosol)

3936. transformed Gibbs energy of reaction for FDH5pp
   ∆rG' for R_FDH5pp <-> ∆rG' forward coupling for R_FDH5pp  (cytosol)

3937. forward use variable for APG3PAT140
   1000 flux forward coupling for R_APG3PAT140 -> 1000 ∆rG' forward coupling for R_APG3PAT140  (cytosol)

3938. transformed Gibbs energy of reaction for APG3PAT140
   ∆rG' for R_APG3PAT140 <-> ∆rG' forward coupling for R_APG3PAT140  (cytosol)

3939. forward use variable for LDGUNPD
   1000 flux forward coupling for R_LDGUNPD -> 1000 ∆rG' forward coupling for R_LDGUNPD  (cytosol)

3940. forward use variable for APG3PAT141
   1000 flux forward coupling for R_APG3PAT141 -> 1000 ∆rG' forward coupling for R_APG3PAT141  (cytosol)

3941. transformed Gibbs energy of reaction for APG3PAT141
   ∆rG' for R_APG3PAT141 <-> ∆rG' forward coupling for R_APG3PAT141  (cytosol)

3942. reverse use variable for 3HPPtex
   1000 flux reverse coupling for R_3HPPtex -> 1000 ∆rG' reverse coupling for R_3HPPtex + simultaneous use for R_3HPPtex  (cytosol)

3943. transformed Gibbs energy of reaction for 3HPPtex
   ∆rG' for R_3HPPtex + ∆rG' reverse coupling for R_3HPPtex <-> ∆rG' forward coupling for R_3HPPtex  (cytosol)

3944. forward use variable for 3HPPtex
   1000 flux forward coupling for R_3HPPtex -> 1000 ∆rG' forward coupling for R_3HPPtex + simultaneous use for R_3HPPtex  (cytosol)

3945. forward use variable for APG3PAT181
   1000 flux forward coupling for R_APG3PAT181 -> 1000 ∆rG' forward coupling for R_APG3PAT181  (cytosol)

3946. transformed Gibbs energy of reaction for APG3PAT181
   ∆rG' for R_APG3PAT181 <-> ∆rG' forward coupling for R_APG3PAT181  (cytosol)

3947. forward use variable for APH140
   1000 flux forward coupling for R_APH140 -> 1000 ∆rG' forward coupling for R_APH140  (cytosol)

3948. transformed Gibbs energy of reaction for APH140
   ∆rG' for R_APH140 <-> ∆rG' forward coupling for R_APH140  (cytosol)

3949. forward use variable for APH160
   1000 flux forward coupling for R_APH160 -> 1000 ∆rG' forward coupling for R_APH160  (cytosol)

3950. transformed Gibbs energy of reaction for APH160
   ∆rG' for R_APH160 <-> ∆rG' forward coupling for R_APH160  (cytosol)

3951. reverse use variable for RFAMPtex
   1000 flux reverse coupling for R_RFAMPtex -> 1000 ∆rG' reverse coupling for R_RFAMPtex + simultaneous use for R_RFAMPtex  (cytosol)

3952. transformed Gibbs energy of reaction for RFAMPtex
   ∆rG' for R_RFAMPtex + ∆rG' reverse coupling for R_RFAMPtex <-> ∆rG' forward coupling for R_RFAMPtex  (cytosol)

3953. forward use variable for RFAMPtex
   1000 flux forward coupling for R_RFAMPtex -> 1000 ∆rG' forward coupling for R_RFAMPtex + simultaneous use for R_RFAMPtex  (cytosol)

3954. reverse use variable for MINCYCtex
   1000 flux reverse coupling for R_MINCYCtex -> 1000 ∆rG' reverse coupling for R_MINCYCtex + simultaneous use for R_MINCYCtex  (cytosol)

3955. transformed Gibbs energy of reaction for MINCYCtex
   ∆rG' for R_MINCYCtex + ∆rG' reverse coupling for R_MINCYCtex <-> ∆rG' forward coupling for R_MINCYCtex  (cytosol)

3956. forward use variable for MINCYCtex
   1000 flux forward coupling for R_MINCYCtex -> 1000 ∆rG' forward coupling for R_MINCYCtex + simultaneous use for R_MINCYCtex  (cytosol)

3957. forward use variable for MINCYCtpp
   1000 flux forward coupling for R_MINCYCtpp -> 1000 ∆rG' forward coupling for R_MINCYCtpp  (cytosol)

3958. transformed Gibbs energy of reaction for MINCYCtpp
   ∆rG' for R_MINCYCtpp <-> ∆rG' forward coupling for R_MINCYCtpp  (cytosol)

3959. reverse use variable for MEOHtrpp
   1000 flux reverse coupling for R_MEOHtrpp -> 1000 ∆rG' reverse coupling for R_MEOHtrpp + simultaneous use for R_MEOHtrpp  (cytosol)

3960. transformed Gibbs energy of reaction for MEOHtrpp
   ∆rG' for R_MEOHtrpp + ∆rG' reverse coupling for R_MEOHtrpp <-> ∆rG' forward coupling for R_MEOHtrpp  (cytosol)

3961. forward use variable for MEOHtrpp
   1000 flux forward coupling for R_MEOHtrpp -> 1000 ∆rG' forward coupling for R_MEOHtrpp + simultaneous use for R_MEOHtrpp  (cytosol)

3962. reverse use variable for DOXRBCNtex
   1000 flux reverse coupling for R_DOXRBCNtex -> 1000 ∆rG' reverse coupling for R_DOXRBCNtex + simultaneous use for R_DOXRBCNtex  (cytosol)

3963. transformed Gibbs energy of reaction for DOXRBCNtex
   ∆rG' for R_DOXRBCNtex + ∆rG' reverse coupling for R_DOXRBCNtex <-> ∆rG' forward coupling for R_DOXRBCNtex  (cytosol)

3964. forward use variable for DOXRBCNtex
   1000 flux forward coupling for R_DOXRBCNtex -> 1000 ∆rG' forward coupling for R_DOXRBCNtex + simultaneous use for R_DOXRBCNtex  (cytosol)

3965. forward use variable for DOXRBCNtpp
   1000 flux forward coupling for R_DOXRBCNtpp -> 1000 ∆rG' forward coupling for R_DOXRBCNtpp  (cytosol)

3966. transformed Gibbs energy of reaction for DOXRBCNtpp
   ∆rG' for R_DOXRBCNtpp <-> ∆rG' forward coupling for R_DOXRBCNtpp  (cytosol)

3967. forward use variable for CCGS
   1000 flux forward coupling for R_CCGS -> 1000 ∆rG' forward coupling for R_CCGS  (cytosol)

3968. transformed Gibbs energy of reaction for CCGS
   ∆rG' for R_CCGS <-> ∆rG' forward coupling for R_CCGS  (cytosol)

3969. reverse use variable for ETOHtrpp
   1000 flux reverse coupling for R_ETOHtrpp -> 1000 ∆rG' reverse coupling for R_ETOHtrpp + simultaneous use for R_ETOHtrpp  (cytosol)

3970. transformed Gibbs energy of reaction for ETOHtrpp
   ∆rG' for R_ETOHtrpp + ∆rG' reverse coupling for R_ETOHtrpp <-> ∆rG' forward coupling for R_ETOHtrpp  (cytosol)

3971. forward use variable for ETOHtrpp
   1000 flux forward coupling for R_ETOHtrpp -> 1000 ∆rG' forward coupling for R_ETOHtrpp + simultaneous use for R_ETOHtrpp  (cytosol)

3972. forward use variable for APG3PAT160
   1000 flux forward coupling for R_APG3PAT160 -> 1000 ∆rG' forward coupling for R_APG3PAT160  (cytosol)

3973. transformed Gibbs energy of reaction for APG3PAT160
   ∆rG' for R_APG3PAT160 <-> ∆rG' forward coupling for R_APG3PAT160  (cytosol)

3974. forward use variable for APG3PAT161
   1000 flux forward coupling for R_APG3PAT161 -> 1000 ∆rG' forward coupling for R_APG3PAT161  (cytosol)

3975. transformed Gibbs energy of reaction for APG3PAT161
   ∆rG' for R_APG3PAT161 <-> ∆rG' forward coupling for R_APG3PAT161  (cytosol)

3976. reverse use variable for MEOHtex
   1000 flux reverse coupling for R_MEOHtex -> 1000 ∆rG' reverse coupling for R_MEOHtex + simultaneous use for R_MEOHtex  (cytosol)

3977. transformed Gibbs energy of reaction for MEOHtex
   ∆rG' for R_MEOHtex + ∆rG' reverse coupling for R_MEOHtex <-> ∆rG' forward coupling for R_MEOHtex  (cytosol)

3978. forward use variable for MEOHtex
   1000 flux forward coupling for R_MEOHtex -> 1000 ∆rG' forward coupling for R_MEOHtex + simultaneous use for R_MEOHtex  (cytosol)

3979. forward use variable for APG3PAT180
   1000 flux forward coupling for R_APG3PAT180 -> 1000 ∆rG' forward coupling for R_APG3PAT180  (cytosol)

3980. transformed Gibbs energy of reaction for APG3PAT180
   ∆rG' for R_APG3PAT180 <-> ∆rG' forward coupling for R_APG3PAT180  (cytosol)

3981. forward use variable for CDGS
   1000 flux forward coupling for R_CDGS -> 1000 ∆rG' forward coupling for R_CDGS  (cytosol)

3982. forward use variable for 5MTRtpp
   1000 flux forward coupling for R_5MTRtpp -> 1000 ∆rG' forward coupling for R_5MTRtpp  (cytosol)

3983. transformed Gibbs energy of reaction for 5MTRtpp
   ∆rG' for R_5MTRtpp <-> ∆rG' forward coupling for R_5MTRtpp  (cytosol)

3984. reverse use variable for TTRCYCtex
   1000 flux reverse coupling for R_TTRCYCtex -> 1000 ∆rG' reverse coupling for R_TTRCYCtex + simultaneous use for R_TTRCYCtex  (cytosol)

3985. transformed Gibbs energy of reaction for TTRCYCtex
   ∆rG' for R_TTRCYCtex + ∆rG' reverse coupling for R_TTRCYCtex <-> ∆rG' forward coupling for R_TTRCYCtex  (cytosol)

3986. forward use variable for TTRCYCtex
   1000 flux forward coupling for R_TTRCYCtex -> 1000 ∆rG' forward coupling for R_TTRCYCtex + simultaneous use for R_TTRCYCtex  (cytosol)

3987. reverse use variable for DHNPTE
   1000 flux reverse coupling for R_DHNPTE -> 1000 ∆rG' reverse coupling for R_DHNPTE + simultaneous use for R_DHNPTE  (cytosol)

3988. transformed Gibbs energy of reaction for DHNPTE
   ∆rG' for R_DHNPTE + ∆rG' reverse coupling for R_DHNPTE <-> ∆rG' forward coupling for R_DHNPTE  (cytosol)

3989. forward use variable for DHNPTE
   1000 flux forward coupling for R_DHNPTE -> 1000 ∆rG' forward coupling for R_DHNPTE + simultaneous use for R_DHNPTE  (cytosol)

3990. forward use variable for DHMPTR
   1000 flux forward coupling for R_DHMPTR -> 1000 ∆rG' forward coupling for R_DHMPTR  (cytosol)

3991. transformed Gibbs energy of reaction for DHMPTR
   ∆rG' for R_DHMPTR <-> ∆rG' forward coupling for R_DHMPTR  (cytosol)

3992. forward use variable for NOVBCNtpp
   1000 flux forward coupling for R_NOVBCNtpp -> 1000 ∆rG' forward coupling for R_NOVBCNtpp  (cytosol)

3993. transformed Gibbs energy of reaction for NOVBCNtpp
   ∆rG' for R_NOVBCNtpp <-> ∆rG' forward coupling for R_NOVBCNtpp  (cytosol)

3994. forward use variable for TTRCYCtpp
   1000 flux forward coupling for R_TTRCYCtpp -> 1000 ∆rG' forward coupling for R_TTRCYCtpp  (cytosol)

3995. transformed Gibbs energy of reaction for TTRCYCtpp
   ∆rG' for R_TTRCYCtpp <-> ∆rG' forward coupling for R_TTRCYCtpp  (cytosol)

3996. reverse use variable for LALALGLUtex
   1000 flux reverse coupling for R_LALALGLUtex -> 1000 ∆rG' reverse coupling for R_LALALGLUtex + simultaneous use for R_LALALGLUtex  (cytosol)